Pathway: Biosynthesis of cofactors - Roseovarius mucosus (part 2 of 2)
KEGG pathway rmm01240
Organism: Roseovarius mucosus (Prokaryotes > Bacteria > Alphaproteobacteria > Roseovarius)
The steps and any description are KEGG's general ones. This genome's genes are matched to them by orthology.
Only part of this genome's gene assignments is listed here.

Pimeloyl-ACP biosynthesis, BioC-BioH pathway, malonyl-ACP => pimeloyl-ACP (module M00572, partly present)
4) 3-Hydroxyglutaryl-[acp] methyl ester => Enoylglutaryl-[acp] methyl ester. 3-Hydroxyglutaryl-[acp] methyl ester <=> Enoylglutaryl-[acp] methyl ester + H2O (R10117, EC 4.2.1.59). Catalysed by 3-hydroxyacyl-[acyl-carrier-protein] dehydratase: fabZ (ROSMUCSMR3_00206).
5) Enoylglutaryl-[acp] methyl ester => Glutaryl-[acp] methyl ester. Enoylglutaryl-[acp] methyl ester + NADPH + H+ <=> Glutaryl-[acp] methyl ester + NADP+ (R10118, EC 1.3.1.10). Catalysed by enoyl-[acyl-carrier protein] reductase I: fabI (ROSMUCSMR3_00937), fabI (ROSMUCSMR3_03842), fabI (ROSMUCSMR3_04179).
6) Glutaryl-[acp] methyl ester => 3-Ketopimeloyl-[acp] methyl ester. Glutaryl-[acp] methyl ester + Malonyl-[acyl-carrier protein] <=> 3-Ketopimeloyl-[acp] methyl ester + CO2 + Acyl-carrier protein (R10119, EC 2.3.1.179, 2.3.1.41). Catalysed by 3-oxoacyl-[acyl-carrier-protein] synthase I: fabB; 3-oxoacyl-[acyl-carrier-protein] synthase II: ppsA, fabF.
7) 3-Ketopimeloyl-[acp] methyl ester => 3-Hydroxypimeloyl-[acp] methyl ester. 3-Ketopimeloyl-[acp] methyl ester + NADPH + H+ <=> 3-Hydroxypimeloyl-[acp] methyl ester + NADP+ (R10120, EC 1.1.1.100). Catalysed by 3-oxoacyl-[acyl-carrier protein] reductase: fabG, tsaC1.
8) 3-Hydroxypimeloyl-[acp] methyl ester => Enoylpimeloyl-[acp] methyl ester. 3-Hydroxypimeloyl-[acp] methyl ester <=> Enoylpimeloyl-[acp] methyl ester + H2O (R10121, EC 4.2.1.59). Catalysed by 3-hydroxyacyl-[acyl-carrier-protein] dehydratase: fabZ.
9) Enoylpimeloyl-[acp] methyl ester => Pimeloyl-[acyl-carrier protein] methyl ester. Enoylpimeloyl-[acp] methyl ester + NADPH + H+ <=> Pimeloyl-[acyl-carrier protein] methyl ester + NADP+ (R10122, EC 1.3.1.10). Catalysed by enoyl-[acyl-carrier protein] reductase I: fabI.
10) Pimeloyl-[acyl-carrier protein] methyl ester => Pimeloyl-[acyl-carrier protein]. Reaction R09725.

De novo pyrimidine biosynthesis, glutamine (+ PRPP) => UMP (module M00051, partly present)
1) L-Glutamine => Carbamoyl phosphate. 2 ATP + L-Glutamine + HCO3- + H2O <=> 2 ADP + Orthophosphate + L-Glutamate + Carbamoyl phosphate (R00575, EC 6.3.5.5). Catalysed by carbamoyl-phosphate synthase large subunit: carB (ROSMUCSMR3_02790); carbamoyl-phosphate synthase small subunit: carA (ROSMUCSMR3_03384).
2) Carbamoyl phosphate => N-Carbamoyl-L-aspartate. Carbamoyl phosphate + L-Aspartate <=> Orthophosphate + N-Carbamoyl-L-aspartate (R01397, EC 2.1.3.2). Catalysed by aspartate carbamoyltransferase catalytic subunit: pyrB (ROSMUCSMR3_02740).
3) N-Carbamoyl-L-aspartate => (S)-Dihydroorotate. Reaction R01993.
4) (S)-Dihydroorotate => Orotate. (S)-Dihydroorotate + Quinone <=> Orotate + Hydroquinone (R01868, EC 1.3.5.2). Catalysed by dihydroorotate dehydrogenase: pyrD (ROSMUCSMR3_02468).
5) Orotate + 5-Phospho-alpha-D-ribose 1-diphosphate => Orotidine 5'-phosphate. Orotidine 5'-phosphate + Diphosphate <=> Orotate + 5-Phospho-alpha-D-ribose 1-diphosphate (R01870, EC 2.4.2.10). Catalysed by orotate phosphoribosyltransferase: pyrE (ROSMUCSMR3_03963).
6) Orotidine 5'-phosphate => UMP. Orotidine 5'-phosphate <=> UMP + CO2 (R00965, EC 4.1.1.23). Catalysed by orotidine-5'-phosphate decarboxylase: pyrF (ROSMUCSMR3_02232).

Ubiquinone biosynthesis, prokaryotes, chorismate (+ polyprenyl-PP) => ubiquinol (module M00117, partly present)
1) Chorismate <=> 4-Hydroxybenzoate. Reaction R01302.
2) 4-Hydroxybenzoate + all-trans-Polyprenyl diphosphate => 4-Hydroxy-3-polyprenylbenzoate. all-trans-Polyprenyl diphosphate + 4-Hydroxybenzoate <=> 4-Hydroxy-3-polyprenylbenzoate + Diphosphate (R05000, EC 2.5.1.39). Catalysed by 4-hydroxybenzoate polyprenyltransferase: ubiA (ROSMUCSMR3_00862).
3) 4-Hydroxy-3-polyprenylbenzoate => 2-Polyprenylphenol. Reaction R04985.
4) 2-Polyprenylphenol => 2-Polyprenyl-6-hydroxyphenol. Reaction R08768.
5) 2-Polyprenyl-6-hydroxyphenol => 2-Polyprenyl-6-methoxyphenol. 2-Polyprenyl-6-hydroxyphenol + S-Adenosyl-L-methionine <=> 2-Polyprenyl-6-methoxyphenol + S-Adenosyl-L-homocysteine (R08769, EC 2.1.1.222). Catalysed by 2-polyprenyl-6-hydroxyphenyl methylase / 3-demethylubiquinone-9 3-methyltransferase: ubiG (ROSMUCSMR3_02103).
6) 2-Polyprenyl-6-methoxyphenol => 2-Methoxy-6-all-trans-polyprenyl-1,4-benzoquinol. 2-Polyprenyl-6-methoxyphenol + Oxygen <=> 2-Methoxy-6-all-trans-polyprenyl-1,4-benzoquinol + H2O (R12658, EC 1.14.13.-). Catalysed by 2-octaprenyl-6-methoxyphenol hydroxylase: ubiH (ROSMUCSMR3_02977), ubiF (ROSMUCSMR3_03379).
7) 2-Methoxy-6-all-trans-polyprenyl-1,4-benzoquinol => 5-Methoxy-2-methyl-3-(all-trans-polyprenyl)benzene-1,4-diol. S-Adenosyl-L-methionine + 2-Methoxy-6-all-trans-polyprenyl-1,4-benzoquinol <=> S-Adenosyl-L-homocysteine + 5-Methoxy-2-methyl-3-(all-trans-polyprenyl)benzene-1,4-diol (R09737, EC 2.1.1.201). Catalysed by demethylmenaquinone methyltransferase / 2-methoxy-6-polyprenyl-1,4-benzoquinol methylase: ubiE (ROSMUCSMR3_01691).
8) 5-Methoxy-2-methyl-3-(all-trans-polyprenyl)benzene-1,4-diol => 3-Demethylubiquinol. Reaction R12067.
9) 3-Demethylubiquinol => Ubiquinol. S-Adenosyl-L-methionine + 3-Demethylubiquinol <=> S-Adenosyl-L-homocysteine + Ubiquinol (R12657, EC 2.1.1.64). Catalysed by 2-polyprenyl-6-hydroxyphenyl methylase / 3-demethylubiquinone-9 3-methyltransferase: ubiG.

Pyridoxal phosphate biosynthesis, erythrose-4P => pyridoxal-P (module M00124, partly present)
1) D-Erythrose 4-phosphate <=> 4-Phospho-D-erythronate. Reaction R01825.
2) 4-Phospho-D-erythronate <=> 2-Oxo-3-hydroxy-4-phosphobutanoate. Reaction R04210.
3) 2-Oxo-3-hydroxy-4-phosphobutanoate <=> O-Phospho-4-hydroxy-L-threonine. O-Phospho-4-hydroxy-L-threonine + 2-Oxoglutarate <=> 2-Oxo-3-hydroxy-4-phosphobutanoate + L-Glutamate (R05085, EC 2.6.1.52). Catalysed by phosphoserine aminotransferase: serC (ROSMUCSMR3_01849).
4) O-Phospho-4-hydroxy-L-threonine => 2-Amino-3-oxo-4-phosphonooxybutyrate. O-Phospho-4-hydroxy-L-threonine + NAD+ <=> 2-Amino-3-oxo-4-phosphonooxybutyrate + NADH + H+ (R05681, EC 1.1.1.262). Catalysed by 4-hydroxythreonine-4-phosphate dehydrogenase: pdxA (ROSMUCSMR3_03443).
5) 2-Amino-3-oxo-4-phosphonooxybutyrate => 3-Amino-2-oxopropyl phosphate. 2-Amino-3-oxo-4-phosphonooxybutyrate <=> 3-Amino-2-oxopropyl phosphate + CO2 (R07406, EC 1.1.1.262). Catalysed by 4-hydroxythreonine-4-phosphate dehydrogenase: pdxA.
6) 3-Amino-2-oxopropyl phosphate => Pyridoxine phosphate. 3-Amino-2-oxopropyl phosphate + 1-Deoxy-D-xylulose 5-phosphate <=> Pyridoxine phosphate + Orthophosphate + 2 H2O (R05838, EC 2.6.99.2). Catalysed by pyridoxine 5-phosphate synthase: pdxJ (ROSMUCSMR3_01332).
7) Pyridoxine phosphate => Pyridoxal phosphate. Pyridoxine phosphate + Oxygen <=> Hydrogen peroxide + Pyridoxal phosphate (R00278, EC 1.4.3.5). Catalysed by pyridoxamine 5'-phosphate oxidase: pdxH (ROSMUCSMR3_03843).

NAD biosynthesis, aspartate => quinolinate => NAD (module M00115, partly present)
1) L-Aspartate => Iminoaspartate. L-Aspartate + NAD+ <=> Iminoaspartate + NADH + H+ (R07410, EC 1.4.1.21). Catalysed by aspartate dehydrogenase: nadX (ROSMUCSMR3_01810). Alternatively: L-Aspartate + NADP+ <=> Iminoaspartate + NADPH + H+ (R07407, EC 1.4.1.21). Catalysed by aspartate dehydrogenase: nadX.
2) Iminoaspartate => Quinolinate. Reaction R04292.
3) Quinolinate => Nicotinate D-ribonucleotide. Reaction R03348.
4) Nicotinate D-ribonucleotide => Deamino-NAD+. ATP + Nicotinate D-ribonucleotide <=> Diphosphate + Deamino-NAD+ (R03005, EC 2.7.7.18). Catalysed by nicotinate-nucleotide adenylyltransferase: nadD (ROSMUCSMR3_03683).
5) Deamino-NAD+ => NAD+. ATP + Deamino-NAD+ + Ammonia <=> AMP + Diphosphate + NAD+ (R00189, EC 6.3.1.5). Catalysed by NAD+ synthase: nadE (ROSMUCSMR3_03621).

Pantothenate biosynthesis, valine/L-aspartate => pantothenate (module M00119, partly present)
1) L-Valine <=> 3-Methyl-2-oxobutanoic acid. L-Valine + 2-Oxoglutarate <=> 3-Methyl-2-oxobutanoic acid + L-Glutamate (R01214, EC 2.6.1.42). Catalysed by branched-chain amino acid aminotransferase: ilvE (ROSMUCSMR3_02154).
2) 3-Methyl-2-oxobutanoic acid => 2-Dehydropantoate. 5,10-Methylenetetrahydrofolate + 3-Methyl-2-oxobutanoic acid + H2O <=> Tetrahydrofolate + 2-Dehydropantoate (R01226, EC 2.1.2.11). Catalysed by 3-methyl-2-oxobutanoate hydroxymethyltransferase: panB (ROSMUCSMR3_02525).
3) 2-Dehydropantoate => (R)-Pantoate. Reaction R02472.
4) New starting compound: L-Aspartate => beta-Alanine. Reaction R00489.
5) (R)-Pantoate + beta-Alanine => Pantothenate. ATP + (R)-Pantoate + beta-Alanine <=> AMP + Diphosphate + Pantothenate (R02473, EC 6.3.2.1). Catalysed by pantoate--beta-alanine ligase: panC (ROSMUCSMR3_02524).

Further reactions
GTP => 2,5-Diamino-6-(5-phospho-D-ribosylamino)pyrimidin-4(3H)-one. GTP + 4 H2O <=> Formate + 2,5-Diamino-6-(5-phospho-D-ribosylamino)pyrimidin-4(3H)-one + 2 Orthophosphate (R00425, EC 3.5.4.25). Catalysed by GTP cyclohydrolase II: ribA (ROSMUCSMR3_00644); 3,4-dihydroxy 2-butanone 4-phosphate synthase / GTP cyclohydrolase II: ribBA (ROSMUCSMR3_01168).
2,5-Diamino-6-(5-phospho-D-ribosylamino)pyrimidin-4(3H)-one => 5-Amino-6-(5'-phosphoribosylamino)uracil. 2,5-Diamino-6-(5-phospho-D-ribosylamino)pyrimidin-4(3H)-one + H2O <=> 5-Amino-6-(5'-phosphoribosylamino)uracil + Ammonia (R03459, EC 3.5.4.26). Catalysed by diaminohydroxyphosphoribosylaminopyrimidine deaminase / 5-amino-6-(5-phosphoribosylamino)uracil reductase: ribD (ROSMUCSMR3_01097).
5-Amino-6-(5'-phosphoribosylamino)uracil => 5-Amino-6-(5'-phospho-D-ribitylamino)uracil. 5-Amino-6-(5'-phospho-D-ribitylamino)uracil + NADP+ <=> 5-Amino-6-(5'-phosphoribosylamino)uracil + NADPH + H+ (R03458, EC 1.1.1.193). Catalysed by diaminohydroxyphosphoribosylaminopyrimidine deaminase / 5-amino-6-(5-phosphoribosylamino)uracil reductase: ribD.
D-Ribulose 5-phosphate => L-3,4-Dihydroxybutan-2-one 4-phosphate. D-Ribulose 5-phosphate <=> L-3,4-Dihydroxybutan-2-one 4-phosphate + Formate (R07281, EC 4.1.99.12). Catalysed by 3,4-dihydroxy 2-butanone 4-phosphate synthase / GTP cyclohydrolase II: ribBA.
5-Amino-6-(1-D-ribitylamino)uracil + L-3,4-Dihydroxybutan-2-one 4-phosphate => 6,7-Dimethyl-8-(D-ribityl)lumazine. 5-Amino-6-(1-D-ribitylamino)uracil + L-3,4-Dihydroxybutan-2-one 4-phosphate <=> 6,7-Dimethyl-8-(D-ribityl)lumazine + 2 H2O + Orthophosphate (R04457, EC 2.5.1.78). Catalysed by 6,7-dimethyl-8-ribityllumazine synthase: ribH1 (ROSMUCSMR3_01167).
Riboflavin => FMN. ATP + Riboflavin <=> ADP + FMN (R00549, EC 2.7.1.26). Catalysed by riboflavin kinase / FMN adenylyltransferase: ribF (ROSMUCSMR3_02734).
FMN => FAD. ATP + FMN <=> Diphosphate + FAD (R00161, EC 2.7.7.2). Catalysed by riboflavin kinase / FMN adenylyltransferase: ribF.
1-Deoxy-D-xylulose 5-phosphate + Iminoglycine + Thiocarboxy-[sulfur-carrier protein] => 2-[(2R,5Z)-2-Carboxy-4-methylthiazol-5(2H)-ylidene]ethyl phosphate. 1-Deoxy-D-xylulose 5-phosphate + Iminoglycine + Thiocarboxy-[sulfur-carrier protein] <=> 2-[(2R,5Z)-2-Carboxy-4-methylthiazol-5(2H)-ylidene]ethyl phosphate + Sulfur-carrier protein + 2 H2O (R10247, EC 2.8.1.10). Catalysed by thiazole synthase: thiG (ROSMUCSMR3_01915).
Aminoimidazole ribotide => 4-Amino-2-methyl-5-(phosphooxymethyl)pyrimidine. Aminoimidazole ribotide + S-Adenosyl-L-methionine <=> 4-Amino-2-methyl-5-(phosphooxymethyl)pyrimidine + 5'-Deoxyadenosine + L-Methionine + Formate + CO (R03472, EC 4.1.99.17). Catalysed by phosphomethylpyrimidine synthase: thiC (ROSMUCSMR3_03600).
4-Amino-2-methyl-5-(phosphooxymethyl)pyrimidine => 4-Amino-5-hydroxymethyl-2-methylpyrimidine diphosphate. ATP + 4-Amino-2-methyl-5-(phosphooxymethyl)pyrimidine <=> ADP + 4-Amino-5-hydroxymethyl-2-methylpyrimidine diphosphate (R04509, EC 2.7.4.7). Catalysed by hydroxymethylpyrimidine/phosphomethylpyrimidine kinase: thiD (ROSMUCSMR3_01912).
Demethylmenaquinol => Menaquinol. Demethylmenaquinol + S-Adenosyl-L-methionine <=> Menaquinol + S-Adenosyl-L-homocysteine (R09736, EC 2.1.1.163). Catalysed by demethylmenaquinone methyltransferase / 2-methoxy-6-polyprenyl-1,4-benzoquinol methylase: ubiE.
Coproporphyrin III => Fe-coproporphyrin III. Fe-coproporphyrin III + 2 H+ <=> Coproporphyrin III + Fe2+ (R11329, EC 4.99.1.9). Catalysed by protoporphyrin/coproporphyrin ferrochelatase: hemH.
Glycine => 5-Aminolevulinate. Succinyl-CoA + Glycine <=> 5-Aminolevulinate + CoA + CO2 (R00830, EC 2.3.1.37). Catalysed by 5-aminolevulinate synthase: hemA (ROSMUCSMR3_00781), hemA (ROSMUCSMR3_00893).
Sirohydrochlorin => Siroheme. Siroheme + 2 H+ <=> Fe2+ + Sirohydrochlorin (R02864, EC 4.99.1.4). Catalysed by uroporphyrin-III C-methyltransferase / precorrin-2 dehydrogenase / sirohydrochlorin ferrochelatase: cysG.
7,8-Dihydroneopterin => 6-(Hydroxymethyl)-7,8-dihydropterin. 7,8-Dihydroneopterin <=> Glycolaldehyde + 6-(Hydroxymethyl)-7,8-dihydropterin (R03504, EC 4.1.2.25). Catalysed by 7,8-dihydroneopterin aldolase/epimerase/oxygenase: ROSMUCSMR3_03359.
6-(Hydroxymethyl)-7,8-dihydropterin => Dihydropteroate. 6-(Hydroxymethyl)-7,8-dihydropterin + 4-Aminobenzoate <=> Dihydropteroate + H2O (R03066, EC 2.5.1.15). Catalysed by dihydropteroate synthase: folP (ROSMUCSMR3_03373).
6-Hydroxymethyl-7,8-dihydropterin diphosphate => Dihydropteroate. 6-Hydroxymethyl-7,8-dihydropterin diphosphate + 4-Aminobenzoate <=> Diphosphate + Dihydropteroate (R03067, EC 2.5.1.15). Catalysed by dihydropteroate synthase: folP.
Dihydropteroate => Dihydrofolate. ATP + Dihydropteroate + L-Glutamate <=> ADP + Orthophosphate + Dihydrofolate (R02237, EC 6.3.2.12, 6.3.2.17). Catalysed by dihydrofolate synthase / folylpolyglutamate synthase: folC (ROSMUCSMR3_01000).
D-Glucose 1-phosphate => UDP-glucose. UTP + D-Glucose 1-phosphate <=> Diphosphate + UDP-glucose (R00289, EC 2.7.7.9). Catalysed by UTP--glucose-1-phosphate uridylyltransferase: gtaB (ROSMUCSMR3_02188).
UDP-glucose => UDP-glucuronate. UDP-glucose + H2O + 2 NAD+ <=> UDP-glucuronate + 2 NADH + 2 H+ (R00286, EC 1.1.1.22). Catalysed by UDPglucose 6-dehydrogenase: rkpK (ROSMUCSMR3_02461).
3-Aminopropanal => beta-Alanine. 3-Aminopropanal + NAD+ + H2O <=> beta-Alanine + NADH + H+ (R00904, EC 1.2.1.3). Catalysed by aldehyde dehydrogenase (NAD+): gbsA (ROSMUCSMR3_01667), ald (ROSMUCSMR3_02673).
Chorismate => 4-Amino-4-deoxychorismate. Chorismate + L-Glutamine <=> 4-Amino-4-deoxychorismate + L-Glutamate (R01716, EC 2.6.1.85). Catalysed by para-aminobenzoate synthetase component I: pabB (ROSMUCSMR3_02791).
Phylloquinone => Phylloquinol. Phylloquinone + NADH + H+ <=> Phylloquinol + NAD+ (R03816, EC 1.6.5.2). Catalysed by NAD(P)H dehydrogenase (quinone): qorB (ROSMUCSMR3_04208).
Heme => Heme O. Heme + H2O + trans,trans-Farnesyl diphosphate <=> Heme O + Diphosphate (R07411, EC 2.5.1.141). Catalysed by heme o synthase: ctaB (ROSMUCSMR3_01358).
Heme O => Heme A. Heme O + H2O + 2 Acceptor <=> Heme A + 2 Reduced acceptor (R07412, EC 1.17.99.9). Catalysed by heme a synthase: ctaA (ROSMUCSMR3_00718).
GTP => 7,8-Dihydroneopterin 3'-triphosphate. GTP + H2O <=> 7,8-Dihydroneopterin 3'-triphosphate + Formate (R00424, EC 3.5.4.16). Catalysed by GTP cyclohydrolase IB: folE2 (ROSMUCSMR3_03677).
7,8-Dihydroneopterin 3'-triphosphate => 6-Pyruvoyltetrahydropterin. 7,8-Dihydroneopterin 3'-triphosphate <=> 6-Pyruvoyltetrahydropterin + Triphosphate (R04286, EC 4.2.3.12). Catalysed by 6-pyruvoyltetrahydropterin/6-carboxytetrahydropterin synthase: queD (ROSMUCSMR3_03728).
Menaquinone => Menaquinol. Menaquinone + H+ + NADH <=> Menaquinol + NAD+ (R02964, EC 1.6.5.2). Catalysed by NAD(P)H dehydrogenase (quinone): qorB.
NAD+ => NADP+. ATP + NAD+ <=> ADP + NADP+ (R00104, EC 2.7.1.23). Catalysed by NAD+ kinase: ppnK (ROSMUCSMR3_03813).
Tetrahydrofolate <=> THF-L-glutamate. ATP + Tetrahydrofolate + L-Glutamate <=> ADP + Orthophosphate + THF-L-glutamate (R00942, EC 6.3.2.17). Catalysed by dihydrofolate synthase / folylpolyglutamate synthase: folC.
UDP-glucuronate <=> UDP-D-galacturonate (R01385, EC 5.1.3.6). Catalysed by UDP-glucuronate 4-epimerase: wbgU (ROSMUCSMR3_03170).
4-Amino-5-hydroxymethyl-2-methylpyrimidine => 4-Amino-2-methyl-5-(phosphooxymethyl)pyrimidine. ATP + 4-Amino-5-hydroxymethyl-2-methylpyrimidine <=> ADP + 4-Amino-2-methyl-5-(phosphooxymethyl)pyrimidine (R03471, EC 2.7.1.49). Catalysed by hydroxymethylpyrimidine/phosphomethylpyrimidine kinase: thiD.
Enzyme N6-(dihydrolipoyl)lysine <=> Enzyme N6-(lipoyl)lysine. Enzyme N6-(dihydrolipoyl)lysine + NAD+ <=> Enzyme N6-(lipoyl)lysine + NADH + H+ (R07618, EC 1.8.1.4). Catalysed by dihydrolipoyl dehydrogenase: lpd (ROSMUCSMR3_00911), lpd3 (ROSMUCSMR3_02514).
L-Methionine => S-Adenosyl-L-methionine. Orthophosphate + Diphosphate + S-Adenosyl-L-methionine <=> ATP + L-Methionine + H2O (R00177, EC 2.5.1.6). Catalysed by S-adenosylmethionine synthetase: metK (ROSMUCSMR3_00926).
Nicotinate => Nicotinate D-ribonucleotide. Nicotinate D-ribonucleotide + Diphosphate + ADP + Orthophosphate <=> Nicotinate + 5-Phospho-alpha-D-ribose 1-diphosphate + ATP + H2O + H+ (R01724, EC 6.3.4.21). Catalysed by nicotinate phosphoribosyltransferase: pncB (ROSMUCSMR3_02257).
Cob(I)alamin => Cobamide coenzyme. ATP + Cob(I)alamin <=> Triphosphate + Cobamide coenzyme (R01492, EC 2.5.1.17). Catalysed by cob(I)alamin adenosyltransferase: ROSMUCSMR3_03249; cob(I)alamin adenosyltransferase: cobO.
L-Cysteine => [Enzyme]-S-sulfanylcysteine. [Enzyme]-cysteine + L-Cysteine <=> [Enzyme]-S-sulfanylcysteine + L-Alanine (R07460, EC 2.8.1.7). Catalysed by cysteine desulfurase: nifS (ROSMUCSMR3_00193).
THF-polyglutamate <=> THF-polyglutamate. ATP + THF-polyglutamate(n) + L-Glutamate <=> ADP + Orthophosphate + THF-polyglutamate(n+1) (R04241, EC 6.3.2.17). Catalysed by dihydrofolate synthase / folylpolyglutamate synthase: folC.

Other genes on the map
sulD (ROSMUCSMR3_01336): bifunctional folate synthesis protein [K00950; EC 2.7.6.3]

Modules complete in this genome
Adenine ribonucleotide biosynthesis, IMP => ADP,ATP (M00049)
Pyrimidine ribonucleotide biosynthesis, UMP => UDP/UTP,CDP/CTP (M00052)
C1-unit interconversion, prokaryotes (M00140)
Glutathione biosynthesis, glutamate => glutathione (M00118)
Coenzyme A biosynthesis, pantothenate => CoA (M00120)
Cobalamin biosynthesis, cobyrinate a,c-diamide => cobalamin (M00122)
Lipoic acid biosynthesis, plants and bacteria, octanoyl-ACP => dihydrolipoyl-E2/H (M00881)
Molybdenum cofactor biosynthesis, GTP => molybdenum cofactor (M00880)
